Phenylalanine metabolism in Gardnerella vaginalis
Subsystem of 2702.343 (emmamglass/bacterialvaginosis_interactions), a genome-scale metabolic model of Gardnerella vaginalis. It holds 6 reactions and 10 genes.
The model file names no subsystems; reactions are grouped by the subsystem or pathway that their identifiers have in BiGG, VMH, KEGG or MetaCyc, so a group may be only a fragment of its pathway.
The model names genes by KEGG entries, such as vei:Veis_0353. These are probably homologs, not this organism's own genes.

1. 2-phenylacetamide amidohydrolase (rxn32389_c), EC 3.5.1.4
   2-Phenylacetamide + H2O + H+ <-> NH3 + PACT  (cytosol)
   Genes: vei:Veis_0353 or lagg:B0E33_10030

2. Phenylacetate-Coa Ligase (rxn30045_c), EC 6.2.1.30
   CoA + PACT + ATP -> AMP + Phenylacetyl-CoA + PPi + 2 H+  (cytosol)
   Genes: dalk:DSCA_28400 or dwd:DSCW_47150 or dov:DSCO28_35770

3. N-Benzoylglycine amidohydrolase (rxn01037_c), EC 3.5.1.32
   Hippurate + H2O <-> Glycine + Benzoate  (cytosol)
   Genes: spe:Spro_3206

4. Acetaldehyde Dehydrogenase (Acetylating) (rxn32711_c), EC 1.2.1.10
   Acetaldehyde + NAD + CoA <-> NADH + Acetyl-CoA + H+  (cytosol)
   Genes: gvg:HMPREF0421_21285

5. Phenylalanine Transaminase (rxn38254_c), EC 2.6.1.1, 2.6.1.5, 2.6.1.57
   L-Glutamate + Phenylpyruvate <-> 2-Oxoglutarate + L-Phenylalanine  (cytosol)
   Genes: gvh:HMPREF9231_0222 or gvh:HMPREF9231_1230

6. Phenylpyruvate keto-enol-isomerase (rxn01004_c), EC 5.3.2.1
   Phenylpyruvate <-> enol-Phenylpyruvate  (cytosol)
   Genes: nop:Nos7524_1812